2702.438 (emmamglass/bacterialvaginosis_interactions): Fatty acid biosynthesis
Organism: Gardnerella vaginalis
33 reactions and 5 genes.
The model file names no subsystems; reactions are grouped by the subsystem or pathway that their identifiers have in BiGG, VMH, KEGG or MetaCyc, so a group may be only a fragment of its pathway.
The model names genes by KEGG entries, such as gvg:HMPREF0421_20805. These are probably homologs, not this organism's own genes.

1. Acyl-Coenzyme A Ligase, EC 6.2.1.3
   ATP + CoA + Palmitate → PPi + AMP + Palmitoyl-CoA + H+  (cytosol)
   Genes: gvg:HMPREF0421_20805 or gvh:HMPREF9231_0834 or gvh:HMPREF9231_0620

2. 3-Oxo-Dodecanoyl-[Acyl-Carrier Protein] Reductase, EC 1.1.1.100, 2.3.1.85, 2.3.1.86
   D-3-Hydroxydodecanoyl-[acp] + NADP ⇌ 3-oxododecanoyl-acp + NADPH  (cytosol)
   Genes: gvg:HMPREF0421_21228

3. 3-oxo-dodecanoyl-[acyl-carrier protein] synthase, EC 2.3.1.179, 2.3.1.180, 2.3.1.41
   Decanoyl-ACP + Malonyl-acyl-carrierprotein- ⇌ CO2 + 3-oxododecanoyl-acp + ACP  (cytosol)
   Genes: gvg:HMPREF0421_21228

4. 3-oxoacyl-[acyl-carrier-protein] synthase, EC 2.3.1.179, 2.3.1.180, 2.3.1.41
   Myristoyl-ACP + Malonyl-acyl-carrierprotein- ⇌ CO2 + 3-oxohexadecanoyl-acp + ACP  (cytosol)
   Genes: gvg:HMPREF0421_21228

5. (3R)-3-Hydroxypalmitoyl-[acyl-carrier-protein]:NADP+ oxidoreductase, EC 1.1.1.100, 2.3.1.85, 2.3.1.86
   R-3-hydroxypalmitoyl-acyl-carrierprotein- + NADP + 2 H+ ⇌ NADPH + 3-oxohexadecanoyl-acp  (cytosol)
   Genes: gvg:HMPREF0421_21228

6. Acetoacetyl-[Acyl-Carrier Protein] Synthase, EC 2.3.1.179, 2.3.1.180, 2.3.1.41
   Acetyl-ACP + Malonyl-acyl-carrierprotein- ⇌ Acetoacetyl-ACP + CO2 + ACP  (cytosol)
   Genes: gvg:HMPREF0421_21228

7. (3R)-3-Hydroxybutanoyl-[acyl-carrier protein]:NADP+ oxidoreductase, EC 1.1.1.100, 2.3.1.85, 2.3.1.86
   (R)-3-Hydroxybutanoyl-[acyl-carrier protein] + NADP ⇌ NADPH + Acetoacetyl-ACP  (cytosol)
   Genes: gvg:HMPREF0421_21228

8. 3-Oxoacyl-[Acyl-Carrier-Protein] Synthase Homolog, EC 2.3.1.-, 2.3.1.179, 2.3.1.41
   hexadecanoyl-acp + H+ + Malonyl-acyl-carrierprotein- ⇌ 3-Oxostearoyl-[acp] + CO2 + ACP  (cytosol)
   Genes: gvg:HMPREF0421_21228

9. Beta-Ketoacyl-Acp Synthetase, EC 2.3.1.179, 2.3.1.180, 2.3.1.41
   Dodecanoyl-ACP + Malonyl-acyl-carrierprotein- ⇌ CO2 + 3-oxotetradecanoyl-acp + ACP  (cytosol)
   Genes: gvg:HMPREF0421_21228

10. 3-Oxo-Meristoyl-[Acyl-Carrier Protein] Reductase, EC 1.1.1.100, 2.3.1.85, 2.3.1.86
   HMA + NADP ⇌ 3-oxotetradecanoyl-acp + NADPH  (cytosol)
   Genes: gvg:HMPREF0421_21228

11. FabD, EC 2.3.1.39, 2.3.1.85, 2.3.1.86
   Malonyl-CoA + H+ + ACP ⇌ CoA + Malonyl-acyl-carrierprotein-  (cytosol)
   Genes: gvg:HMPREF0421_21228

12. 3-oxo-decanoyl-[acyl-carrier protein] synthase, EC 2.3.1.179, 2.3.1.180, 2.3.1.41
   Octanoyl-ACP + Malonyl-acyl-carrierprotein- ⇌ 3-oxodecanoyl-acp + CO2 + ACP  (cytosol)
   Genes: gvg:HMPREF0421_21228

13. (3R)-3-Hydroxydecanoyl-[acyl-carrier-protein]:NADP+ oxidoreductase, EC 1.1.1.100, 2.3.1.85, 2.3.1.86
   (R)-3-Hydroxydecanoyl-[acyl-carrier protein] + NADP ⇌ NADPH + H+ + 3-oxodecanoyl-acp  (cytosol)
   Genes: gvg:HMPREF0421_21228

14. 3-oxoacyl-[acyl-carrier-protein] synthase III, beta-ketoacyl-ACP synthase III / 3-ketoacyl-acyl carrier protein synthase III (KAS III), EC 2.3.1.179, 2.3.1.180, 2.3.1.38
   Acetyl-CoA + ACP ⇌ CoA + Acetyl-ACP  (cytosol)
   Genes: gvg:HMPREF0421_21228

15. 3-oxo-hexanoyl-[acyl-carrier protein] synthase, EC 2.3.1.179, 2.3.1.180, 2.3.1.41
   Butyryl-ACP + Malonyl-acyl-carrierprotein- ⇌ 3-Oxohexanoyl-[acp] + CO2 + ACP  (cytosol)
   Genes: gvg:HMPREF0421_21228

16. 3-Hydroxyhexanoyl-[Acyl-Carrier Protein] Reductase, EC 1.1.1.100, 2.3.1.85, 2.3.1.86
   NADP + D-3-Hydroxyhexanoyl-[acp] ⇌ NADPH + 3-Oxohexanoyl-[acp]  (cytosol)
   Genes: gvg:HMPREF0421_21228

17. 3-oxo-octanoyl-[acyl-carrier protein] synthase, EC 2.3.1.179, 2.3.1.180, 2.3.1.41
   H+ + Hexanoyl-ACP + Malonyl-acyl-carrierprotein- ⇌ CO2 + 3-oxooctanoyl-acp + ACP  (cytosol)
   Genes: gvg:HMPREF0421_21228

18. (3R)-3-Hydroxyoctanoyl-[acyl-carrier-protein]:NADP+ oxidoreductase, EC 1.1.1.100, 2.3.1.85, 2.3.1.86
   (R)-3-Hydroxyoctanoyl-[acyl-carrier protein] + NADP ⇌ 3-oxooctanoyl-acp + NADPH + H+  (cytosol)
   Genes: gvg:HMPREF0421_21228

19. Trans Dodec-2-Enoyl-[Acp] Reductase, EC 1.3.1.9, 2.3.1.86
   Dodecanoyl-ACP + NAD ⇌ (2E)-Dodecenoyl-[acp] + NADH + 2 H+  (cytosol)
   Genes: gvg:HMPREF0421_21228

20. Fatty-Acid Synthase, EC 2.3.1.85, 2.3.1.86, 4.2.1.58
   D-3-Hydroxydodecanoyl-[acp] ⇌ H2O + (2E)-Dodecenoyl-[acp]  (cytosol)
   Genes: gvg:HMPREF0421_21228

21. 2enoyl-acp reductase (c10:0), EC 1.3.1.9, 2.3.1.86
   Decanoyl-ACP + NAD ⇌ (2E)-Decenoyl-[acp] + NADH + 2 H+  (cytosol)
   Genes: gvg:HMPREF0421_21228

22. Fatty-Acid Synthase, EC 2.3.1.85, 2.3.1.86, 4.2.1.58
   (R)-3-Hydroxydecanoyl-[acyl-carrier protein] ⇌ H2O + H+ + (2E)-Decenoyl-[acp]  (cytosol)
   Genes: gvg:HMPREF0421_21228

23. Fatty-Acid Synthase, EC 2.3.1.85, 2.3.1.86, 4.2.1.58
   (R)-3-Hydroxyoctanoyl-[acyl-carrier protein] ⇌ (2E)-Octenoyl-[acp] + H2O  (cytosol)
   Genes: gvg:HMPREF0421_21228

24. Trans Oct-2-Enoyl-[Acp] Reductase, EC 1.3.1.9, 2.3.1.86
   Octanoyl-ACP + NAD ⇌ NADH + H+ + (2E)-Octenoyl-[acp]  (cytosol)
   Genes: gvg:HMPREF0421_21228

25. Fatty-Acid Synthase, EC 2.3.1.85, 2.3.1.86, 4.2.1.59
   HMA ⇌ (2E)-Tetradecenoyl-[acp] + H2O  (cytosol)
   Genes: gvg:HMPREF0421_21228

26. C-acyltransferase(decarboxylating, oxoacyl- and enoyl-reducing), EC 1.3.1.9, 2.3.1.86
   NAD + Myristoyl-ACP ⇌ NADH + 2 H+ + (2E)-Tetradecenoyl-[acp]  (cytosol)
   Genes: gvg:HMPREF0421_21228

27. 2enoyl-acp reductase (c16:0), EC 1.3.1.9, 2.3.1.86
   NAD + hexadecanoyl-acp ⇌ (2E)-Hexadecenoyl-[acp] + NADH + H+  (cytosol)
   Genes: gvg:HMPREF0421_21228

28. Fatty-Acid Synthase, EC 2.3.1.85, 2.3.1.86, 4.2.1.61
   2 H+ + R-3-hydroxypalmitoyl-acyl-carrierprotein- ⇌ H2O + (2E)-Hexadecenoyl-[acp]  (cytosol)
   Genes: gvg:HMPREF0421_21228

29. Trans Hex-2-Enoyl-[Acp]-Reductase, EC 1.3.1.9, 2.3.1.86
   Hexanoyl-ACP + NAD ⇌ (2E)-Hexenoyl-[acp] + NADH + H+  (cytosol)
   Genes: gvg:HMPREF0421_21228

30. Fatty-Acid Synthase, EC 2.3.1.85, 2.3.1.86, 4.2.1.58
   D-3-Hydroxyhexanoyl-[acp] ⇌ H2O + (2E)-Hexenoyl-[acp]  (cytosol)
   Genes: gvg:HMPREF0421_21228

31. 2enoyl-acp reductase (c4:0), EC 1.3.1.9, 2.3.1.86
   Butyryl-ACP + NAD ⇌ But-2-enoyl-[acyl-carrier protein] + NADH + 2 H+  (cytosol)
   Genes: gvg:HMPREF0421_21228

32. Crotonoyl-[Acyl-Carrier-Protein] Hydratase, EC 4.2.1.58
   (R)-3-Hydroxybutanoyl-[acyl-carrier protein] ⇌ H2O + But-2-enoyl-[acyl-carrier protein]  (cytosol)
   Genes: gvg:HMPREF0421_21228

33. ACCOACr, EC 6.4.1.2
   ATP + Acetyl-CoA + H2CO3 → ADP + Phosphate + H+ + Malonyl-CoA  (cytosol)
   Genes: gvg:HMPREF0421_21230

Genes: gvg:HMPREF0421_20805, gvh:HMPREF9231_0834, gvh:HMPREF9231_0620, gvg:HMPREF0421_21228, gvg:HMPREF0421_21230